Sulfur metabolism in Homo sapiens
Subsystem of Generic genome-scale metabolic model of Homo sapiens (jyryu3161/troppo), a genome-scale metabolic model of Homo sapiens. It holds 3 reactions and 5 genes.

reaction | equation | compartment | EC | gene rule | PMID
HMR_3861 | 3-sulfinoalanine + AKG + H+ → 3-sulfinylpyruvic acid + glutamate | cytosol | 2.6.1.1 | GOT1 | -
HMR_4084 | H2O + PAP → AMP + Pi | cytosol | 3.1.3.7 | BPNT2 or BPNT1 | 10224133
HMR_4701: S-Adenosyl-L-Methionine:Sarcosine N-Methyltransferase | dimethylglycine + H+ + SAH → SAM + sarcosine | cytosol | 1.5.8.4 | SARDH or DMGDH | -

Genes: GOT1, BPNT2, BPNT1, SARDH, DMGDH